Pathway: Glycolysis / Gluconeogenesis - Listeria monocytogenes WSLC1001 (serotype 1/2a)
KEGG pathway lmow00010
Organism: Listeria monocytogenes WSLC1001 (serotype 1/2a) (Prokaryotes > Bacteria > Bacilli > Listeria)
Projected from a reference pathway through KEGG orthologs, so not all of it need apply to this organism.
Class: Metabolism > Carbohydrate metabolism

Glycolysis (Embden-Meyerhof pathway), glucose => pyruvate (module M00001, complete in this genome)
Step 1: alpha-D-Glucose => alpha-D-Glucose 6-phosphate. ATP + alpha-D-Glucose <=> ADP + alpha-D-Glucose 6-phosphate (R01786, EC 2.7.1.2). Catalysed by glucokinase: AX10_00770.
Step 2: alpha-D-Glucose 6-phosphate <=> D-Fructose 6-phosphate (R13199, EC 5.3.1.9). Catalysed by glucose-6-phosphate isomerase: pgi (AX10_05900).
Step 3: D-Fructose 6-phosphate => D-Fructose 1,6-bisphosphate. ATP + D-Fructose 6-phosphate <=> ADP + D-Fructose 1,6-bisphosphate (R00756, EC 2.7.1.11). Catalysed by 6-phosphofructokinase 1: AX10_01940.
Step 4: D-Fructose 1,6-bisphosphate <=> Glycerone phosphate + D-Glyceraldehyde 3-phosphate (R01068, EC 4.1.2.13). Catalysed by fructose-bisphosphate aldolase, class II: AX10_10345, AX10_04950, AX10_04955.
Step 5: Glycerone phosphate <=> D-Glyceraldehyde 3-phosphate. D-Glyceraldehyde 3-phosphate <=> Glycerone phosphate (R01015, EC 5.3.1.1). Catalysed by triosephosphate isomerase (TIM): AX10_06350, AX10_10280.
Step 6: D-Glyceraldehyde 3-phosphate <=> 3-Phospho-D-glyceroyl phosphate. D-Glyceraldehyde 3-phosphate + Orthophosphate + NAD+ <=> 3-Phospho-D-glyceroyl phosphate + NADH + H+ (R01061, EC 1.2.1.12). Catalysed by glyceraldehyde 3-phosphate dehydrogenase (phosphorylating): AX10_06360.
Step 7: 3-Phospho-D-glyceroyl phosphate <=> 3-Phospho-D-glycerate. ATP + 3-Phospho-D-glycerate <=> ADP + 3-Phospho-D-glyceroyl phosphate (R01512, EC 2.7.2.3). Catalysed by phosphoglycerate kinase: AX10_06355.
Step 8: 3-Phospho-D-glycerate <=> 2-Phospho-D-glycerate. 2-Phospho-D-glycerate <=> 3-Phospho-D-glycerate (R01518, EC 5.4.2.11, 5.4.2.12). Catalysed by 2,3-bisphosphoglycerate-dependent phosphoglycerate mutase: gpmA (AX10_05320); 2,3-bisphosphoglycerate-independent phosphoglycerate mutase: AX10_06345.
Step 9: 2-Phospho-D-glycerate <=> Phosphoenolpyruvate. 2-Phospho-D-glycerate <=> Phosphoenolpyruvate + H2O (R00658, EC 4.2.1.11). Catalysed by enolase 1/2/3: eno (AX10_06340).
Step 10: Phosphoenolpyruvate => Pyruvate. ATP + Pyruvate <=> ADP + Phosphoenolpyruvate (R00200, EC 2.7.1.40). Catalysed by pyruvate kinase: AX10_01935.

Pyruvate oxidation, pyruvate => acetyl-CoA (module M00307, complete in this genome)
Step 1: Pyruvate + Thiamin diphosphate => 2-(alpha-Hydroxyethyl)thiamine diphosphate. Pyruvate + Thiamin diphosphate <=> 2-(alpha-Hydroxyethyl)thiamine diphosphate + CO2 (R00014, EC 1.2.4.1). Catalysed by pyruvate dehydrogenase E1 component subunit alpha: AX10_13835; pyruvate dehydrogenase E1 component subunit beta: AX10_13840.
Step 2: 2-(alpha-Hydroxyethyl)thiamine diphosphate + Enzyme N6-(lipoyl)lysine <=> [Dihydrolipoyllysine-residue acetyltransferase] S-acetyldihydrolipoyllysine + Thiamin diphosphate (R03270, EC 1.2.4.1). Catalysed by pyruvate dehydrogenase E1 component subunit alpha: AX10_13835; pyruvate dehydrogenase E1 component subunit beta: AX10_13840.
Step 3: [Dihydrolipoyllysine-residue acetyltransferase] S-acetyldihydrolipoyllysine <=> Acetyl-CoA + Enzyme N6-(dihydrolipoyl)lysine. Acetyl-CoA + Enzyme N6-(dihydrolipoyl)lysine <=> CoA + [Dihydrolipoyllysine-residue acetyltransferase] S-acetyldihydrolipoyllysine (R02569, EC 2.3.1.12). Catalysed by pyruvate dehydrogenase E2 component (dihydrolipoyllysine-residue acetyltransferase): AX10_13845.
- Alternative to steps 1-3: Pyruvate => Acetyl-CoA. Pyruvate + CoA + NAD+ <=> Acetyl-CoA + CO2 + NADH + H+ (R00209, EC 1.2.1.104). Catalysed by pyruvate dehydrogenase E1 component subunit alpha: AX10_13835; pyruvate dehydrogenase E1 component subunit beta: AX10_13840; dihydrolipoyl dehydrogenase: AX10_00930, AX10_13850; pyruvate dehydrogenase E2 component (dihydrolipoyllysine-residue acetyltransferase): AX10_13845. Alternatively: 2 Reduced ferredoxin + Acetyl-CoA + CO2 + 2 H+ <=> 2 Oxidized ferredoxin + Pyruvate + CoA (R01196, EC 1.2.7.1). Catalysed by pyruvate-ferredoxin/flavodoxin oxidoreductase: AX10_12675. Alternatively: Pyruvate + CoA + Oxidized flavodoxin <=> Acetyl-CoA + CO2 + Reduced flavodoxin (R10866, EC 1.2.8.1). Catalysed by pyruvate-ferredoxin/flavodoxin oxidoreductase: AX10_12675.
Step 4: Enzyme N6-(dihydrolipoyl)lysine <=> Enzyme N6-(lipoyl)lysine. Enzyme N6-(dihydrolipoyl)lysine + NAD+ <=> Enzyme N6-(lipoyl)lysine + NADH + H+ (R07618, EC 1.8.1.4). Catalysed by dihydrolipoyl dehydrogenase: AX10_00930, AX10_13850.

Further reactions
- D-Fructose 1,6-bisphosphate => D-Fructose 6-phosphate. D-Fructose 1,6-bisphosphate + H2O <=> D-Fructose 6-phosphate + Orthophosphate (R00762, EC 3.1.3.11). Catalysed by fructose-1,6-bisphosphatase III: AX10_12680.
- alpha-D-Glucose <=> beta-D-Glucose (R01602, EC 5.1.3.3). Catalysed by aldose 1-epimerase: AX10_06450.
- beta-D-Glucose => beta-D-Glucose 6-phosphate. ATP + beta-D-Glucose <=> ADP + beta-D-Glucose 6-phosphate (R01600, EC 2.7.1.2). Catalysed by glucokinase: AX10_00770.
- alpha-D-Glucose 6-phosphate <=> beta-D-Glucose 6-phosphate (R02739, EC 5.3.1.9). Catalysed by glucose-6-phosphate isomerase: pgi.
- alpha-D-Glucose 6-phosphate <=> beta-D-Fructose 6-phosphate (R02740, EC 5.3.1.9). Catalysed by glucose-6-phosphate isomerase: pgi.
- Pyruvate <=> Phosphoenolpyruvate. ATP + Pyruvate + Orthophosphate <=> AMP + Phosphoenolpyruvate + Diphosphate (R00206, EC 2.7.9.1). Catalysed by pyruvate, orthophosphate dikinase: AX10_03575.
- Acetate => Acetyl-CoA. ATP + Acetate + CoA <=> AMP + Diphosphate + Acetyl-CoA (R00235, EC 6.2.1.1). Catalysed by acetyl-CoA synthetase: AX10_07775.
- (S)-Lactate <=> Pyruvate. (S)-Lactate + NAD+ <=> Pyruvate + NADH + H+ (R00703, EC 1.1.1.27). Catalysed by L-lactate dehydrogenase: AX10_02430, ldh (AX10_09505), AX10_01750.
- Ethanol <=> Acetaldehyde. Ethanol + NAD+ <=> Acetaldehyde + NADH + H+ (R00754, EC 1.1.1.1). Catalysed by acetaldehyde dehydrogenase / alcohol dehydrogenase: AX10_02260.
- D-Glucose 1-phosphate <=> alpha-D-Glucose 6-phosphate (R00959, EC 5.4.2.2). Catalysed by phosphoglucomutase: AX10_06445.
- D-Glucose => alpha-D-Glucose 6-phosphate. Protein N(pi)-phospho-L-histidine + D-Glucose <=> Protein histidine + alpha-D-Glucose 6-phosphate (R02738, EC 2.7.1.199). Catalysed by sugar PTS system EIIA component: AX10_13660.
- Salicin => Salicin 6-phosphate. Protein N(pi)-phospho-L-histidine + Salicin <=> Protein histidine + Salicin 6-phosphate (R04394, EC 2.7.1.-). Catalysed by sugar PTS system EIIA component: AX10_13660.
- Salicin 6-phosphate => beta-D-Glucose 6-phosphate. Salicin 6-phosphate + H2O <=> Salicyl alcohol + beta-D-Glucose 6-phosphate (R05134, EC 3.2.1.86). Catalysed by 6-phospho-beta-glucosidase: AX10_11125, AX10_11200; 6-phospho-beta-glucosidase: AX10_09820, AX10_09875, AX10_08565, AX10_12240, AX10_10155, AX10_13150, AX10_11390, AX10_07990, AX10_08040.
- Arbutin => Arbutin 6-phosphate. Protein N(pi)-phospho-L-histidine + Arbutin <=> Protein histidine + Arbutin 6-phosphate (R05132, EC 2.7.1.-). Catalysed by sugar PTS system EIIA component: AX10_13660.
- Arbutin 6-phosphate => beta-D-Glucose 6-phosphate. Arbutin 6-phosphate + H2O <=> Hydroquinone + beta-D-Glucose 6-phosphate (R05133, EC 3.2.1.86). Catalysed by 6-phospho-beta-glucosidase: AX10_11125, AX10_11200; 6-phospho-beta-glucosidase: AX10_09820, AX10_09875, AX10_08565, AX10_12240, AX10_10155, AX10_13150, AX10_11390, AX10_07990, AX10_08040.

Modules complete in this genome
- Glycolysis, core module involving three-carbon compounds (M00002)
- Glycolysis (Embden-Meyerhof pathway), glucose => pyruvate (M00001)
- Pyruvate oxidation, pyruvate => acetyl-CoA (M00307)
